One subsystem of Escherichia_coli_O157:H7_str._Sakai_Metacyc (JunGeng/Microbiota-D3), a genome-scale metabolic model of Escherichia coli O157:H7 str. Sakai: 4 reactions and 3 genes.

- (R)-4'-phosphopantothenate + CTP + L-cysteine → CMP + diphosphate + H+ + (R)-4'-phosphopantothenoyl-L-cysteine in the system. phosphopantothenoylcysteine synthetase (EC 6.3.2.5), encoded by dfp [NP_312541.2].
- H+ + (R)-4'-phosphopantothenoyl-L-cysteine → CO2 + 4'-phosphopantetheine in the system. phosphopantothenoylcysteine decarboxylase;4'-phosphopantothenoylcysteine decarboxylase (EC 4.1.1.36), encoded by dfp [NP_312541.2].
- ATP + 4'-phosphopantetheine + H+ → 3'-dephospho-CoA + diphosphate in the system. 4'-phosphopantetheine adenylyltransferase;pantetheine-phosphate adenylyltransferase;4'-phosphopantotheine adenylyltransferase (EC 2.7.7.3), encoded by coaD [NP_312536.1].
- ATP + 3'-dephospho-CoA → ADP + CoA + H+ in the system. dephospho-CoA kinase (EC 2.7.1.24), encoded by coaE [NP_308134.1].

Subsystem: coenzyme A biosynthesis I (prokaryotic)